One subsystem of 160491.19 (emmamglass/PATHGENN), a genome-scale metabolic model of Streptococcus pyogenes str. Manfredo: 10 reactions and 3 genes.
The model file names no subsystems; reactions are grouped by the subsystem or pathway that their identifiers have in BiGG, VMH, KEGG or MetaCyc, so a group may be only a fragment of its pathway.
Gene identifiers with a prefix, such as spf:SpyM51094, appear to be sequence matches in KEGG and can belong to other species.

1. Valine Transaminase, EC 2.6.1.42, 2.6.1.6
   2-Oxoglutarate + L-Valine ⇌ L-Glutamate + 3-Methyl-2-oxobutanoate  (cytosol)
   Genes: spf:SpyM51094

2. Isoleucine Transaminase, EC 2.6.1.42
   L-Isoleucine + 2-Oxoglutarate ⇌ 3MOP + L-Glutamate  (cytosol)
   Genes: spf:SpyM51094

3. BRANCHED-CHAINAMINOTRANSFERLEU-RXN, EC 2.6.1.42, 2.6.1.6, 2.6.1.67
   L-Leucine + 2-Oxoglutarate ⇌ 4MOP + L-Glutamate  (cytosol)
   Genes: spf:SpyM51094

4. 3-methyl-2-oxobutanoate dehydrogenase, 4-Methyl-2-oxopentanoate transforming, EC 1.2.4.4
   TPP + H+ + 4MOP ⇌ 3-Methyl-1-hydroxybutyl-TPP + CO2  (cytosol)
   Genes: phm:PSMK_10410

5. 3-methyl-2-oxobutanoate dehydrogenase, 3-Methyl-2-oxopentanoate transforming, EC 1.2.4.4
   TPP + H+ + 3MOP ⇌ 2-Methyl-1-hydroxybutyl-TPP + CO2  (cytosol)
   Genes: phm:PSMK_10410

6. 3-methyl-2-oxobutanoate dehydrogenase, EC 1.2.4.4
   TPP + H+ + 3-Methyl-2-oxobutanoate ⇌ CO2 + 2-Methyl-1-hydroxypropyl-TPP  (cytosol)
   Genes: phm:PSMK_10410

7. 3-methyl-2-oxobutanoate dehydrogenase, 2-Methyl-1-hydroxypropyl-ThPP transforming, EC 1.2.4.4
   2-Methyl-1-hydroxypropyl-TPP + Lipoamide ⇌ TPP + S-(2-Methylpropionyl)-dihydrolipoamide  (cytosol)
   Genes: phm:PSMK_10410

8. (S)-3-Hydroxyisobutyryl-CoA hydro-lyase, EC 4.2.1.17
   Methacrylyl-CoA + H2O ⇌ (S)-3-Hydroxyisobutyryl-CoA  (cytosol)
   Genes: dex:HWD60_13890

9. Enoyl-Coa Hydratase, 3-Hydroxyisovaleryl-Coa Forming, EC 4.2.1.17
   Dimethylacryloyl-CoA + H2O ⇌ 3-Hydroxyisovaleryl-CoA  (cytosol)
   Genes: dex:HWD60_13890

10. Unsaturated Acyl-Coa Hydratase, EC 4.2.1.17
   2-methyl-3-hydroxy-butyryl-CoA ⇌ Tiglyl-CoA + H2O  (cytosol)
   Genes: dex:HWD60_13890

Subsystem: Valine, leucine and isoleucine degradation